Reactions with no subsystem in Homo sapiens (part 15 of 100)
Subsystem of ecHuman-GEM-integrated (HanhanXioyoge/ECOMAP), a genome-scale metabolic model of Homo sapiens. It holds 24260 reactions and 1890 genes.

- CTP + thioredoxin -> dCTP + H2O + oxidized thioredoxin in the cytosol. 2'-deoxyuridine 5'-triphosphate:oxydized-thioredoxin 2'-oxidoreductase (EC 1.17.4.1), encoded by RRM2B and TXN and RRM1 and RRM2.
- CMP + dCTP -> CDP + dCDP in the cytosol. (reversible) (EC 2.7.4.14), encoded by CMPK1.
- CDP + H+ + tagatose-1,6-bisphosphate -> CTP + D-tagatose-6-phosphate in the cytosol. CTP:D-tagatose 6-phosphate 1-phosphotransferase (EC 2.7.1.11), encoded by PFKP.
- CTP + cysteine + D-4-phosphopantothenate -> (R)-4-phosphopantothenoyl-cysteine + CMP + H+ + PPi in the cytosol. (R)-4'-phosphopantothenate:L-cysteine ligase (EC 6.3.2.5), encoded by PPCS.
- (R)-4-phosphopantothenoyl-cysteine + H+ -> CO2 + phosphopantetheine in the cytosol. N-[(R)-4'-Phosphopantothenoyl]-L-cysteine carboxy-lyase (EC 4.1.1.36), encoded by PPCDC.
- CO2 + phosphopantetheine -> (R)-4-phosphopantothenoyl-cysteine + H+ in the cytosol. N-[(R)-4'-Phosphopantothenoyl]-L-cysteine carboxy-lyase (reversible) (EC 4.1.1.36), encoded by PPCDC.
- (R)-4-phosphopantothenoyl-cysteine + ADP + H+ -> ATP + N-pantothenoylcysteine in the cytosol. ATP:pantothenate 4'-phosphotransferase (EC 2.7.1.33), encoded by PANK3.
- H+ + N-pantothenoylcysteine -> CO2 + pantetheine in the cytosol. N-((R)-Pantothenoyl)-L-cysteine carboxy-lyase (EC 4.1.1.30), no gene assigned.
- ATP + pantetheine -> ADP + H+ + phosphopantetheine in the cytosol. ATP:pantothenate 4'-phosphotransferase (EC 2.7.1.33, 2.7.1.34), encoded by PANK3.
- ATP + H+ + phosphopantetheine -> dephospho-CoA + PPi in the cytosol. ATP:pantetheine-4'-phosphate adenylyltransferase (EC 2.7.7.3), encoded by COASY.
- ATP + dephospho-CoA -> ADP + CoA + H+ in the cytosol. ATP:dephospho-CoA 3'-phosphotransferase (EC 2.7.1.24), encoded by COASY.
- dephospho-CoA + H2O -> AMP + 2 H+ + phosphopantetheine in the cytosol. Dephospho-CoA nucleotidohydrolase (EC 3.6.1.9), encoded by ENPP3.
- H2O + phosphopantetheine -> pantetheine + Pi in the cytosol. pantetheine-4'-phosphate phosphohydrolase, encoded by PANK4.
- ATP + pantetheine -> ADP + H+ + phosphopantetheine in the cytosol. ATP:pantothenate 4'-phosphotransferase (EC 2.7.1.33, 2.7.1.34), encoded by PANK2.
- ATP + pantetheine -> ADP + H+ + phosphopantetheine in the cytosol. ATP:pantothenate 4'-phosphotransferase (EC 2.7.1.33, 2.7.1.34), encoded by PANK1.
- H2O + pantetheine -> cysteamine + pantothenate in the cytosol. (R)-pantetheine amidohydrolase (EC 3.5.1.92), encoded by VNN1.
- cysteamine + O2 -> H+ + hypotaurine in the cytosol. Cysteamine:oxygen oxidoreductase (EC 1.13.11.19), encoded by ADO.
- H+ + hypotaurine + NADH + O2 -> H2O + NAD+ + taurine in the cytosol. MAR13083, encoded by FMO1.
- cysteamine + pantothenate -> H2O + pantetheine in the cytosol. (R)-pantetheine amidohydrolase (reversible) (EC 3.5.1.92), encoded by VNN1.
- H2O + pantetheine -> cysteamine + pantothenate in the cytosol. (R)-pantetheine amidohydrolase (EC 3.5.1.92), encoded by VNN2.
- cysteamine + pantothenate -> H2O + pantetheine in the cytosol. (R)-pantetheine amidohydrolase (reversible) (EC 3.5.1.92), encoded by VNN2.
- ATP + pantothenate -> ADP + D-4-phosphopantothenate + H+ in the cytosol. ATP:pantothenate 4'-phosphotransferase (EC 2.7.1.33), encoded by PANK3.
- ATP + cysteine + D-4-phosphopantothenate -> (R)-4-phosphopantothenoyl-cysteine + AMP + H+ + PPi in the cytosol. Phosphopantothenate-Cysteine Ligase (EC 3.1.3.4), encoded by PPCS.
- (R)-4-phosphopantothenoyl-cysteine + ADP + H+ -> ATP + N-pantothenoylcysteine in the cytosol. ATP:pantothenate 4'-phosphotransferase (EC 2.7.1.33), encoded by PANK2.
- ATP + N-pantothenoylcysteine -> (R)-4-phosphopantothenoyl-cysteine + ADP + H+ in the cytosol. ATP:pantothenate 4'-phosphotransferase (reversible) (EC 2.7.1.33), encoded by PANK3.
- (R)-4-phosphopantothenoyl-cysteine + ADP + H+ -> ATP + N-pantothenoylcysteine in the cytosol. ATP:pantothenate 4'-phosphotransferase (EC 2.7.1.33), encoded by PANK1.
- ATP + N-pantothenoylcysteine -> (R)-4-phosphopantothenoyl-cysteine + ADP + H+ in the cytosol. ATP:pantothenate 4'-phosphotransferase (reversible) (EC 2.7.1.33), encoded by PANK2.
- ATP + N-pantothenoylcysteine -> (R)-4-phosphopantothenoyl-cysteine + ADP + H+ in the cytosol. ATP:pantothenate 4'-phosphotransferase (reversible) (EC 2.7.1.33), encoded by PANK1.
- ATP + pantothenate -> ADP + D-4-phosphopantothenate + H+ in the cytosol. ATP:pantothenate 4'-phosphotransferase (EC 2.7.1.33), encoded by PANK2.
- ATP + pantothenate -> ADP + D-4-phosphopantothenate + H+ in the cytosol. ATP:pantothenate 4'-phosphotransferase (EC 2.7.1.33), encoded by PANK1.
- dephospho-CoA + H2O -> AMP + 2 H+ + phosphopantetheine in the cytosol. Dephospho-CoA nucleotidohydrolase (EC 3.6.1.9), encoded by ENPP1.
- CTP + D-tagatose-6-phosphate -> CDP + H+ + tagatose-1,6-bisphosphate in the cytosol. CTP:D-tagatose 6-phosphate 1-phosphotransferase (reversible) (EC 2.7.1.11), encoded by PFKM.
- CDP + H+ + tagatose-1,6-bisphosphate -> CTP + D-tagatose-6-phosphate in the cytosol. CTP:D-tagatose 6-phosphate 1-phosphotransferase (EC 2.7.1.11), encoded by PFKL.
- CTP + UMP -> CDP + UDP in the cytosol. (reversible) (EC 2.7.4.14), encoded by CMPK1.
- CDP + H+ + tagatose-1,6-bisphosphate -> CTP + D-tagatose-6-phosphate in the cytosol. CTP:D-tagatose 6-phosphate 1-phosphotransferase (EC 2.7.1.11), encoded by PFKM.
- CTP + N-acetylneuraminate -> CMP-N-acetylneuraminate + PPi in the cytosol. CTP:N-acetylneuraminate cytidylyltransferase (EC 2.7.7.43), encoded by CMAS.
- CMP-N-acetylneuraminate + galactosylgloboside -> CMP + monosialylgalactosylgloboside in the cytosol. MAR00812_EXP_1 (EC 2.4.99.4), encoded by ST3GAL1.
- monosialylgalactosylgloboside + UDP-N-acetyl-D-galactosamine -> H+ + UDP + V3(NeuAc)2-Gb5Cer in the cytosol. MAR00814 (EC 2.4.99.8), encoded by ST8SIA1.
- CMP-N-acetylneuraminate + galactosylgloboside -> CMP + monosialylgalactosylgloboside in the cytosol. MAR00812_EXP_2 (EC 2.4.99.4), encoded by ST3GAL4.
- CMP-N-acetylneuraminate + galactosylgloboside -> CMP + monosialylgalactosylgloboside in the cytosol. MAR00812_EXP_3 (EC 2.4.99.4), encoded by ST3GAL2.
- CMP-N-acetylneuraminate + GA1 -> CMP + GM1b + H+ in the cytosol. MAR00817_EXP_1 (EC 2.4.99.4), encoded by ST3GAL1.
- CMP-N-acetylneuraminate + GM1b -> CMP + GD1c + H+ in the cytosol. MAR00822 (EC 2.4.99.-), encoded by ST8SIA5.
- CMP-N-acetylneuraminate + GM1b -> CMP + GD1a + H+ in the cytosol. MAR00823_EXP_1 (EC 2.4.99.-, 2.4.99.7), encoded by ST6GALNAC5.
- GD1a + H2O -> GM1 + N-acetylneuraminate in the cytosol. MAR00838_EXP_1 (EC 3.2.1.18), encoded by NEU2.
- GM1 + H2O -> galactose + GM2 in the cytosol. MAR00830 (EC 3.2.1.23), encoded by LCT and GLB1L and GLB1 and TMPPE.
- ATP + galactose -> ADP + alpha-D-galactose-1-phosphate + H+ in the cytosol. MAR04130_EXP_2 (EC 2.7.1.6), encoded by GALK2.
- alpha-D-galactose-1-phosphate + H+ + UTP -> PPi + UDP-galactose in the cytosol. UTP:alpha-D-galactose-1-phosphate uridylyltransferase (EC 2.7.7.12), encoded by GALT.
- globoside + UDP-galactose -> galactosylgloboside + H+ + UDP in the cytosol. MAR00809 (EC 2.4.1.-), encoded by B3GALT5.
- GA2 + UDP-galactose -> GA1 + H+ + UDP in the cytosol. MAR00816 (EC 2.4.1.62), encoded by B3GALT4.
- CMP-N-acetylneuraminate + GA1 -> CMP + GM1b + H+ in the cytosol. MAR00817_EXP_2 (EC 2.4.99.4), encoded by ST3GAL4.
- CMP-N-acetylneuraminate + GM1b -> CMP + GD1a + H+ in the cytosol. MAR00823_EXP_2 (EC 2.4.99.-, 2.4.99.7), encoded by ST6GALNAC4.
- GD1a + H2O -> GM1 + N-acetylneuraminate in the cytosol. MAR00838_EXP_2 (EC 3.2.1.18), encoded by NEU3.
- CMP-N-acetylneuraminate + GM1 -> CMP + GD1a + H+ in the cytosol. MAR00837_EXP_1 (EC 2.4.99.4), encoded by ST3GAL1.
- GD1a + H2O -> GM1 + N-acetylneuraminate in the cytosol. MAR00838_EXP_3 (EC 3.2.1.18), encoded by NEU4.
- CMP-N-acetylneuraminate + GM1 -> CMP + GD1a + H+ in the cytosol. MAR00837_EXP_2 (EC 2.4.99.4), encoded by ST3GAL4.
- GD1a + H2O -> GM1 + N-acetylneuraminate in the cytosol. MAR00838_EXP_4 (EC 3.2.1.18), encoded by NEU1.
- CMP-N-acetylneuraminate + GM1 -> CMP + GD1a + H+ in the cytosol. MAR00837_EXP_3 (EC 2.4.99.4), encoded by ST3GAL2.
- CMP-N-acetylneuraminate + GD1a -> CMP + GT1a + H+ in the cytosol. MAR00839 (EC 2.4.99.-), encoded by ST8SIA5.
- CMP-N-acetylneuraminate + GT1a -> CMP + GQ1b + H+ in the cytosol. MAR00854 (EC 2.4.99.8), encoded by ST8SIA1.
- GQ1b + H2O -> GT1b + N-acetylneuraminate in the cytosol. MAR00847_EXP_1 (EC 3.2.1.18), encoded by NEU2.
- GT1b + H2O -> GD1b + N-acetylneuraminate in the cytosol. MAR00845_EXP_1 (EC 3.2.1.18), encoded by NEU2.
- CMP-N-acetylneuraminate + GD1b -> CMP + GT1b + H+ in the cytosol. MAR00844_EXP_1 (EC 2.4.99.4), encoded by ST3GAL1.
- GT1b + H2O -> GD1b + N-acetylneuraminate in the cytosol. MAR00845_EXP_2 (EC 3.2.1.18), encoded by NEU3.
- CMP-N-acetylneuraminate + GD1b -> CMP + GT1b + H+ in the cytosol. MAR00844_EXP_2 (EC 2.4.99.4), encoded by ST3GAL4.
- GT1b + H2O -> GD1b + N-acetylneuraminate in the cytosol. MAR00845_EXP_3 (EC 3.2.1.18), encoded by NEU4.
- CMP-N-acetylneuraminate + GD1b -> CMP + GT1b + H+ in the cytosol. MAR00844_EXP_3 (EC 2.4.99.4), encoded by ST3GAL2.
- GT1b + H2O -> GD1b + N-acetylneuraminate in the cytosol. MAR00845_EXP_4 (EC 3.2.1.18), encoded by NEU1.
- GD1b + H2O -> N-acetylneuraminate + Ganglioside Gm1 in the cytosol. Sialidase, Cytosol (Neu2), encoded by NEU2.
- H2O + Ganglioside Gm1 -> GA1 + N-acetylneuraminate in the cytosol. Sialidase, Cytosol (Neu2), encoded by NEU2.
- CMP-N-acetylneuraminate + GA1 -> CMP + GM1b + H+ in the cytosol. MAR00817_EXP_3 (EC 2.4.99.4), encoded by ST3GAL2.
- CMP-N-acetylneuraminate + GM1b -> CMP + GD1a + H+ in the cytosol. MAR00823_EXP_3 (EC 2.4.99.-, 2.4.99.7), encoded by ST6GALNAC6.
- CMP-N-acetylneuraminate + GD1a -> CMP + GT1b + H+ in the cytosol. MAR00853 (EC 2.4.99.8), encoded by ST8SIA1.
- CMP-N-acetylneuraminate + GT1b -> CMP + GQ1b + H+ in the cytosol. MAR00846 (EC 2.4.99.-), encoded by ST8SIA5.
- GQ1b + H2O -> GT1b + N-acetylneuraminate in the cytosol. MAR00847_EXP_2 (EC 3.2.1.18), encoded by NEU3.
- CMP-N-acetylneuraminate + GT1b -> CMP + GQ1balpha + H+ in the cytosol. MAR00848 (EC 2.4.99.-), encoded by ST6GALNAC6.
- GQ1b + H2O -> GT1b + N-acetylneuraminate in the cytosol. MAR00847_EXP_3 (EC 3.2.1.18), encoded by NEU4.
- GQ1b + H2O -> GT1b + N-acetylneuraminate in the cytosol. MAR00847_EXP_4 (EC 3.2.1.18), encoded by NEU1.
- GD1a + H2O -> N-acetylneuraminate + Ganglioside Gm1 in the cytosol. Sialidase, Cytosol (Neu2), encoded by NEU2.
- CMP-N-acetylneuraminate + GM1b -> CMP + GD1a + H+ in the cytosol. MAR00823_EXP_4 (EC 2.4.99.-, 2.4.99.7), encoded by ST6GALNAC3.
- GA1 + H2O -> GA2 + galactose in the cytosol. MAR00819 (EC 3.2.1.23), encoded by LCT and GLB1L and GLB1 and TMPPE.
- GA2 + H2O -> LacCer pool + N-acetylgalactosamine in the cytosol. MAR00821_EXP_1 (EC 3.2.1.52), encoded by HEXB.
- LacCer pool + UDP-N-acetyl-D-galactosamine -> GA2 + H+ + UDP in the cytosol. MAR00815 (EC 2.4.1.92), encoded by B4GALNT1.
- GA2 + H2O -> LacCer pool + N-acetylgalactosamine in the cytosol. MAR00821_EXP_2 (EC 3.2.1.52), encoded by HEXD.
- CMP-N-acetylneuraminate + LacCer pool -> CMP + GM3 + H+ in the cytosol. MAR00824 (EC 2.4.99.9), encoded by ST3GAL5.
- GM3 + H2O -> LacCer pool + N-acetylneuraminate in the cytosol. MAR00825_EXP_1 (EC 3.2.1.18), encoded by NEU2.
- GM3 + H2O -> LacCer pool + N-acetylneuraminate in the cytosol. MAR00825_EXP_2 (EC 3.2.1.18), encoded by NEU3.
- GM3 + H2O -> LacCer pool + N-acetylneuraminate in the cytosol. MAR00825_EXP_3 (EC 3.2.1.18), encoded by NEU4.
- GM3 + H2O -> LacCer pool + N-acetylneuraminate in the cytosol. MAR00825_EXP_4 (EC 3.2.1.18), encoded by NEU1.
- GM3 + UDP-N-acetyl-D-galactosamine -> GM2 + H+ + UDP in the cytosol. MAR00827 (EC 2.4.1.92), encoded by B4GALNT1.
- GM2 + H2O -> GM3 + N-acetylgalactosamine in the cytosol. MAR00828_EXP_1 (EC 3.2.1.52), encoded by HEXB.
- CMP-N-acetylneuraminate + GM3 -> CMP + GD3 + H+ in the cytosol. MAR00841 (EC 2.4.99.8), encoded by ST8SIA1.
- GD3 + UDP-N-acetyl-D-galactosamine -> GD2 + H+ + UDP in the cytosol. MAR00842 (EC 2.4.1.92), encoded by B4GALNT1.
- GD2 + UDP-galactose -> GD1b + H+ + UDP in the cytosol. MAR00843 (EC 2.4.1.62), encoded by B3GALT4.
- CMP-N-acetylneuraminate + GD3 -> CMP + GT3 + H+ in the cytosol. MAR00855_EXP_1 (EC 2.4.99.8, 2.4.99.-), encoded by ST8SIA5.
- acetyl-CoA + GT3 -> 9-O-acetylated-GT3 + CoA in the cytosol. MAR08227, encoded by SLC33A1.
- CMP-N-acetylneuraminate + GD3 -> CMP + GT3 + H+ in the cytosol. MAR00855_EXP_2 (EC 2.4.99.8, 2.4.99.-), encoded by ST8SIA1.
- acetyl-CoA + GD3 -> 9-O-acetylated-GD3 + CoA in the cytosol. MAR08224, encoded by SLC33A1.
- GM2 + H2O -> GM3 + N-acetylgalactosamine in the cytosol. MAR00828_EXP_2 (EC 3.2.1.52), encoded by HEXD.
- GM2 + H2O -> GM3 + N-acetylgalactosamine in the cytosol. MAR00828_EXP_3 (EC 3.2.1.52), encoded by HEXA.
- GM2 + UDP-galactose -> GM1 + H+ + UDP in the cytosol. MAR00829 (EC 2.4.1.62), encoded by B3GALT4.
- CMP-N-acetylneuraminate + GM1 -> CMP + GD1b + H+ in the cytosol. MAR00852 (EC 2.4.99.8), encoded by ST8SIA1.
- GM2 + H2O -> GA2 + N-acetylneuraminate in the cytosol. MAR00850_EXP_1 (EC 3.2.1.18), encoded by NEU2.
- GA2 + H2O -> LacCer pool + N-acetylgalactosamine in the cytosol. MAR00821_EXP_3 (EC 3.2.1.52), encoded by HEXA.
- CMP-N-acetylneuraminate + GA2 -> CMP + GM2 + H+ in the cytosol. MAR00849_EXP_1 (EC 2.4.99.9), encoded by ST6GALNAC2.
- GM2 + H2O -> GA2 + N-acetylneuraminate in the cytosol. MAR00850_EXP_2 (EC 3.2.1.18), encoded by NEU3.
- CMP-N-acetylneuraminate + GA2 -> CMP + GM2 + H+ in the cytosol. MAR00849_EXP_2 (EC 2.4.99.9), encoded by ST3GAL5.
- GM2 + H2O -> GA2 + N-acetylneuraminate in the cytosol. MAR00850_EXP_3 (EC 3.2.1.18), encoded by NEU4.
- GM2 + H2O -> GA2 + N-acetylneuraminate in the cytosol. MAR00850_EXP_4 (EC 3.2.1.18), encoded by NEU1.
- CMP-N-acetylneuraminate + GM2 -> CMP + GD2 + H+ in the cytosol. MAR00851 (EC 2.4.99.8), encoded by ST8SIA1.
- ATP + galactose -> ADP + galactose-1-phosphate + H+ in the cytosol. ATP:alpha-D-galactose 1-phosphotransferase (EC 2.7.1.6), encoded by GALK1.
- galactose-1-phosphate + UDP-glucose -> glucose-1-phosphate + UDP-galactose in the cytosol. UDP-glucose:alpha-D-galactose-1-phosphate uridylyltransferase (EC 2.7.7.12), encoded by GALT.
- glucose-1-phosphate + UDP-galactose -> alpha-D-galactose-1-phosphate + UDP-glucose in the cytosol. UDP-glucose:alpha-D-galactose-1-phosphate uridylyltransferase (EC 2.7.7.12), encoded by GALT.
- dolichyl-phosphate + UDP-glucose -> dolichyl-D-glucosyl-phosphate + UDP in the cytosol. UDPglucose:Dolichyl-Phosphate Beta-D-Glucosyltransferase (Liver) (EC 2.4.1.117), encoded by ALG5.
- H2O + 2 NAD+ + UDP-glucose -> 3 H+ + 2 NADH + UDP-glucuronate in the cytosol. UDP-glucose:NAD+ 6-oxidoreductase (EC 1.1.1.22), encoded by UGDH.
- 9,10-hydroxyoctadec-12(Z)-enoate + UDP-glucuronate -> 10-hydroxy-octadec-(12Z)-enoate-9-beta-D-glucuronide + H+ + UDP in the cytosol. (reversible) (EC 2.4.1.17), encoded by UGT2B10.
- 10-hydroxy-octadec-(12Z)-enoate-9-beta-D-glucuronide + H+ + UDP -> 9,10-hydroxyoctadec-12(Z)-enoate + UDP-glucuronate in the cytosol. MAR02463_EXP_1 (EC 2.4.1.17), encoded by UGT2B10.
- 9,10-hydroxyoctadec-12(Z)-enoate -> 9(10)-EpOME + H2O in the cytosol. 9(10)-EpOME hydrolase (reversible) (EC 3.3.2.9, 3.3.2.10), encoded by EPHX2.
- 9(10)-EpOME + H2O -> 9,10-hydroxyoctadec-12(Z)-enoate in the cytosol. 9(10)-EpOME hydrolase (EC 3.3.2.9, 3.3.2.10), encoded by EPHX2.
- 9,10-hydroxyoctadec-12(Z)-enoate -> 9(10)-EpOME + H2O in the cytosol. 9(10)-EpOME hydrolase (reversible) (EC 3.3.2.9, 3.3.2.10), encoded by EPHX1.
- 9(10)-EpOME + H2O -> 9,10-hydroxyoctadec-12(Z)-enoate in the cytosol. 9(10)-EpOME hydrolase (EC 3.3.2.9, 3.3.2.10), encoded by EPHX1.
- 9,10-hydroxyoctadec-12(Z)-enoate + UDP-glucuronate -> 10-hydroxy-octadec-(12Z)-enoate-9-beta-D-glucuronide + H+ + UDP in the cytosol. (reversible) (EC 2.4.1.17), encoded by UGT2B15.
- 10-hydroxy-octadec-(12Z)-enoate-9-beta-D-glucuronide + H+ + UDP -> 9,10-hydroxyoctadec-12(Z)-enoate + UDP-glucuronate in the cytosol. MAR02463_EXP_10 (EC 2.4.1.17), encoded by UGT2B15.
- 9,10-hydroxyoctadec-12(Z)-enoate + UDP-glucuronate -> 10-hydroxy-octadec-(12Z)-enoate-9-beta-D-glucuronide + H+ + UDP in the cytosol. (reversible) (EC 2.4.1.17), encoded by UGT2B17.
- 10-hydroxy-octadec-(12Z)-enoate-9-beta-D-glucuronide + H+ + UDP -> 9,10-hydroxyoctadec-12(Z)-enoate + UDP-glucuronate in the cytosol. MAR02463_EXP_11 (EC 2.4.1.17), encoded by UGT2B17.
- 9,10-hydroxyoctadec-12(Z)-enoate + UDP-glucuronate -> 10-hydroxy-octadec-(12Z)-enoate-9-beta-D-glucuronide + H+ + UDP in the cytosol. (reversible) (EC 2.4.1.17), encoded by UGT2B11.
- 10-hydroxy-octadec-(12Z)-enoate-9-beta-D-glucuronide + H+ + UDP -> 9,10-hydroxyoctadec-12(Z)-enoate + UDP-glucuronate in the cytosol. MAR02463_EXP_12 (EC 2.4.1.17), encoded by UGT2B11.
- 9,10-hydroxyoctadec-12(Z)-enoate + UDP-glucuronate -> 10-hydroxy-octadec-(12Z)-enoate-9-beta-D-glucuronide + H+ + UDP in the cytosol. (reversible) (EC 2.4.1.17), encoded by UGT1A9.
- 10-hydroxy-octadec-(12Z)-enoate-9-beta-D-glucuronide + H+ + UDP -> 9,10-hydroxyoctadec-12(Z)-enoate + UDP-glucuronate in the cytosol. MAR02463_EXP_13 (EC 2.4.1.17), encoded by UGT1A9.
- 9,10-hydroxyoctadec-12(Z)-enoate + UDP-glucuronate -> 10-hydroxy-octadec-(12Z)-enoate-9-beta-D-glucuronide + H+ + UDP in the cytosol. (reversible) (EC 2.4.1.17), encoded by UGT1A1.
- 10-hydroxy-octadec-(12Z)-enoate-9-beta-D-glucuronide + H+ + UDP -> 9,10-hydroxyoctadec-12(Z)-enoate + UDP-glucuronate in the cytosol. MAR02463_EXP_14 (EC 2.4.1.17), encoded by UGT1A1.
- 9,10-hydroxyoctadec-12(Z)-enoate + UDP-glucuronate -> 10-hydroxy-octadec-(12Z)-enoate-9-beta-D-glucuronide + H+ + UDP in the cytosol. (reversible) (EC 2.4.1.17), encoded by UGT1A8.
- 10-hydroxy-octadec-(12Z)-enoate-9-beta-D-glucuronide + H+ + UDP -> 9,10-hydroxyoctadec-12(Z)-enoate + UDP-glucuronate in the cytosol. MAR02463_EXP_15 (EC 2.4.1.17), encoded by UGT1A8.
- 9,10-hydroxyoctadec-12(Z)-enoate + UDP-glucuronate -> 10-hydroxy-octadec-(12Z)-enoate-9-beta-D-glucuronide + H+ + UDP in the cytosol. (reversible) (EC 2.4.1.17), encoded by UGT1A10.
- 10-hydroxy-octadec-(12Z)-enoate-9-beta-D-glucuronide + H+ + UDP -> 9,10-hydroxyoctadec-12(Z)-enoate + UDP-glucuronate in the cytosol. MAR02463_EXP_16 (EC 2.4.1.17), encoded by UGT1A10.
- 9,10-hydroxyoctadec-12(Z)-enoate + UDP-glucuronate -> 10-hydroxy-octadec-(12Z)-enoate-9-beta-D-glucuronide + H+ + UDP in the cytosol. (reversible) (EC 2.4.1.17), encoded by UGT1A7.
- 10-hydroxy-octadec-(12Z)-enoate-9-beta-D-glucuronide + H+ + UDP -> 9,10-hydroxyoctadec-12(Z)-enoate + UDP-glucuronate in the cytosol. MAR02463_EXP_17 (EC 2.4.1.17), encoded by UGT1A7.
- 9,10-hydroxyoctadec-12(Z)-enoate + UDP-glucuronate -> 10-hydroxy-octadec-(12Z)-enoate-9-beta-D-glucuronide + H+ + UDP in the cytosol. (reversible) (EC 2.4.1.17), encoded by UGT1A4.
- 10-hydroxy-octadec-(12Z)-enoate-9-beta-D-glucuronide + H+ + UDP -> 9,10-hydroxyoctadec-12(Z)-enoate + UDP-glucuronate in the cytosol. MAR02463_EXP_18 (EC 2.4.1.17), encoded by UGT1A4.
- 9,10-hydroxyoctadec-12(Z)-enoate + UDP-glucuronate -> 10-hydroxy-octadec-(12Z)-enoate-9-beta-D-glucuronide + H+ + UDP in the cytosol. (reversible) (EC 2.4.1.17), encoded by UGT1A3.
- 10-hydroxy-octadec-(12Z)-enoate-9-beta-D-glucuronide + H+ + UDP -> 9,10-hydroxyoctadec-12(Z)-enoate + UDP-glucuronate in the cytosol. MAR02463_EXP_19 (EC 2.4.1.17), encoded by UGT1A3.
- 9,10-hydroxyoctadec-12(Z)-enoate + UDP-glucuronate -> 10-hydroxy-octadec-(12Z)-enoate-9-beta-D-glucuronide + H+ + UDP in the cytosol. (reversible) (EC 2.4.1.17), encoded by UGT2A3.
- 10-hydroxy-octadec-(12Z)-enoate-9-beta-D-glucuronide + H+ + UDP -> 9,10-hydroxyoctadec-12(Z)-enoate + UDP-glucuronate in the cytosol. MAR02463_EXP_2 (EC 2.4.1.17), encoded by UGT2A3.
- 9,10-hydroxyoctadec-12(Z)-enoate + UDP-glucuronate -> 10-hydroxy-octadec-(12Z)-enoate-9-beta-D-glucuronide + H+ + UDP in the cytosol. (reversible) (EC 2.4.1.17), encoded by UGT1A5.
- 10-hydroxy-octadec-(12Z)-enoate-9-beta-D-glucuronide + H+ + UDP -> 9,10-hydroxyoctadec-12(Z)-enoate + UDP-glucuronate in the cytosol. MAR02463_EXP_20 (EC 2.4.1.17), encoded by UGT1A5.
- 9,10-hydroxyoctadec-12(Z)-enoate + UDP-glucuronate -> 10-hydroxy-octadec-(12Z)-enoate-9-beta-D-glucuronide + H+ + UDP in the cytosol. (reversible) (EC 2.4.1.17), encoded by UGT2B28.
- 10-hydroxy-octadec-(12Z)-enoate-9-beta-D-glucuronide + H+ + UDP -> 9,10-hydroxyoctadec-12(Z)-enoate + UDP-glucuronate in the cytosol. MAR02463_EXP_3 (EC 2.4.1.17), encoded by UGT2B28.
- 9,10-hydroxyoctadec-12(Z)-enoate + UDP-glucuronate -> 10-hydroxy-octadec-(12Z)-enoate-9-beta-D-glucuronide + H+ + UDP in the cytosol. (reversible) (EC 2.4.1.17), encoded by UGT3A1.
- 10-hydroxy-octadec-(12Z)-enoate-9-beta-D-glucuronide + H+ + UDP -> 9,10-hydroxyoctadec-12(Z)-enoate + UDP-glucuronate in the cytosol. MAR02463_EXP_4 (EC 2.4.1.17), encoded by UGT3A1.
- 9,10-hydroxyoctadec-12(Z)-enoate + UDP-glucuronate -> 10-hydroxy-octadec-(12Z)-enoate-9-beta-D-glucuronide + H+ + UDP in the cytosol. (reversible) (EC 2.4.1.17), encoded by UGT2B4.
- 10-hydroxy-octadec-(12Z)-enoate-9-beta-D-glucuronide + H+ + UDP -> 9,10-hydroxyoctadec-12(Z)-enoate + UDP-glucuronate in the cytosol. MAR02463_EXP_5 (EC 2.4.1.17), encoded by UGT2B4.
- 9,10-hydroxyoctadec-12(Z)-enoate + UDP-glucuronate -> 10-hydroxy-octadec-(12Z)-enoate-9-beta-D-glucuronide + H+ + UDP in the cytosol. (reversible) (EC 2.4.1.17), encoded by UGT1A6.
- 10-hydroxy-octadec-(12Z)-enoate-9-beta-D-glucuronide + H+ + UDP -> 9,10-hydroxyoctadec-12(Z)-enoate + UDP-glucuronate in the cytosol. MAR02463_EXP_6 (EC 2.4.1.17), encoded by UGT1A6.
- 9,10-hydroxyoctadec-12(Z)-enoate + UDP-glucuronate -> 10-hydroxy-octadec-(12Z)-enoate-9-beta-D-glucuronide + H+ + UDP in the cytosol. (reversible) (EC 2.4.1.17), encoded by UGT3A2.
- 10-hydroxy-octadec-(12Z)-enoate-9-beta-D-glucuronide + H+ + UDP -> 9,10-hydroxyoctadec-12(Z)-enoate + UDP-glucuronate in the cytosol. MAR02463_EXP_7 (EC 2.4.1.17), encoded by UGT3A2.
- 9,10-hydroxyoctadec-12(Z)-enoate + UDP-glucuronate -> 10-hydroxy-octadec-(12Z)-enoate-9-beta-D-glucuronide + H+ + UDP in the cytosol. (reversible) (EC 2.4.1.17), encoded by UGT2B7.
- 10-hydroxy-octadec-(12Z)-enoate-9-beta-D-glucuronide + H+ + UDP -> 9,10-hydroxyoctadec-12(Z)-enoate + UDP-glucuronate in the cytosol. MAR02463_EXP_8 (EC 2.4.1.17), encoded by UGT2B7.
- 9,10-hydroxyoctadec-12(Z)-enoate + UDP-glucuronate -> 10-hydroxy-octadec-(12Z)-enoate-9-beta-D-glucuronide + H+ + UDP in the cytosol. (reversible) (EC 2.4.1.17), encoded by UGT2A1.
- 10-hydroxy-octadec-(12Z)-enoate-9-beta-D-glucuronide + H+ + UDP -> 9,10-hydroxyoctadec-12(Z)-enoate + UDP-glucuronate in the cytosol. MAR02463_EXP_9 (EC 2.4.1.17), encoded by UGT2A1.
- 12,13-hydroxyoctadec-9(z)-enoate + UDP-glucuronate -> 12-hydroxy-13-O-D-glucuronoside-octadec-(9Z)-enoate + H+ + UDP in the cytosol. MAR02467_EXP_1 (EC 2.4.1.17), encoded by UGT2B10.
- 12-hydroxy-13-O-D-glucuronoside-octadec-(9Z)-enoate + H+ + UDP -> 12,13-hydroxyoctadec-9(z)-enoate + UDP-glucuronate in the cytosol. (reversible) (EC 2.4.1.17), encoded by UGT2B10.
- 12,13-hydroxyoctadec-9(z)-enoate -> 12(13)-EpOME + H2O in the cytosol. (reversible) (EC 3.3.2.9, 3.3.2.10), encoded by EPHX2.
- 12(13)-EpOME + H2O -> 12,13-hydroxyoctadec-9(z)-enoate in the cytosol. MAR02465_EXP_1 (EC 3.3.2.9, 3.3.2.10), encoded by EPHX2.
- 12,13-hydroxyoctadec-9(z)-enoate -> 12(13)-EpOME + H2O in the cytosol. (reversible) (EC 3.3.2.9, 3.3.2.10), encoded by EPHX1.
- 12(13)-EpOME + H2O -> 12,13-hydroxyoctadec-9(z)-enoate in the cytosol. MAR02465_EXP_2 (EC 3.3.2.9, 3.3.2.10), encoded by EPHX1.
- 12,13-hydroxyoctadec-9(z)-enoate + UDP-glucuronate -> 12-hydroxy-13-O-D-glucuronoside-octadec-(9Z)-enoate + H+ + UDP in the cytosol. MAR02467_EXP_10 (EC 2.4.1.17), encoded by UGT2B15.
- 12-hydroxy-13-O-D-glucuronoside-octadec-(9Z)-enoate + H+ + UDP -> 12,13-hydroxyoctadec-9(z)-enoate + UDP-glucuronate in the cytosol. (reversible) (EC 2.4.1.17), encoded by UGT2B15.
- 12,13-hydroxyoctadec-9(z)-enoate + UDP-glucuronate -> 12-hydroxy-13-O-D-glucuronoside-octadec-(9Z)-enoate + H+ + UDP in the cytosol. MAR02467_EXP_11 (EC 2.4.1.17), encoded by UGT2B17.
- 12-hydroxy-13-O-D-glucuronoside-octadec-(9Z)-enoate + H+ + UDP -> 12,13-hydroxyoctadec-9(z)-enoate + UDP-glucuronate in the cytosol. (reversible) (EC 2.4.1.17), encoded by UGT2B17.
- 12,13-hydroxyoctadec-9(z)-enoate + UDP-glucuronate -> 12-hydroxy-13-O-D-glucuronoside-octadec-(9Z)-enoate + H+ + UDP in the cytosol. MAR02467_EXP_12 (EC 2.4.1.17), encoded by UGT2B11.
- 12-hydroxy-13-O-D-glucuronoside-octadec-(9Z)-enoate + H+ + UDP -> 12,13-hydroxyoctadec-9(z)-enoate + UDP-glucuronate in the cytosol. (reversible) (EC 2.4.1.17), encoded by UGT2B11.
- 12,13-hydroxyoctadec-9(z)-enoate + UDP-glucuronate -> 12-hydroxy-13-O-D-glucuronoside-octadec-(9Z)-enoate + H+ + UDP in the cytosol. MAR02467_EXP_13 (EC 2.4.1.17), encoded by UGT1A9.
- 12-hydroxy-13-O-D-glucuronoside-octadec-(9Z)-enoate + H+ + UDP -> 12,13-hydroxyoctadec-9(z)-enoate + UDP-glucuronate in the cytosol. (reversible) (EC 2.4.1.17), encoded by UGT1A9.
- 12,13-hydroxyoctadec-9(z)-enoate + UDP-glucuronate -> 12-hydroxy-13-O-D-glucuronoside-octadec-(9Z)-enoate + H+ + UDP in the cytosol. MAR02467_EXP_14 (EC 2.4.1.17), encoded by UGT1A1.
- 12-hydroxy-13-O-D-glucuronoside-octadec-(9Z)-enoate + H+ + UDP -> 12,13-hydroxyoctadec-9(z)-enoate + UDP-glucuronate in the cytosol. (reversible) (EC 2.4.1.17), encoded by UGT1A1.
- 12,13-hydroxyoctadec-9(z)-enoate + UDP-glucuronate -> 12-hydroxy-13-O-D-glucuronoside-octadec-(9Z)-enoate + H+ + UDP in the cytosol. MAR02467_EXP_15 (EC 2.4.1.17), encoded by UGT1A8.
- 12-hydroxy-13-O-D-glucuronoside-octadec-(9Z)-enoate + H+ + UDP -> 12,13-hydroxyoctadec-9(z)-enoate + UDP-glucuronate in the cytosol. (reversible) (EC 2.4.1.17), encoded by UGT1A8.
- 12,13-hydroxyoctadec-9(z)-enoate + UDP-glucuronate -> 12-hydroxy-13-O-D-glucuronoside-octadec-(9Z)-enoate + H+ + UDP in the cytosol. MAR02467_EXP_16 (EC 2.4.1.17), encoded by UGT1A10.
- 12-hydroxy-13-O-D-glucuronoside-octadec-(9Z)-enoate + H+ + UDP -> 12,13-hydroxyoctadec-9(z)-enoate + UDP-glucuronate in the cytosol. (reversible) (EC 2.4.1.17), encoded by UGT1A10.
- 12,13-hydroxyoctadec-9(z)-enoate + UDP-glucuronate -> 12-hydroxy-13-O-D-glucuronoside-octadec-(9Z)-enoate + H+ + UDP in the cytosol. MAR02467_EXP_17 (EC 2.4.1.17), encoded by UGT1A7.
- 12-hydroxy-13-O-D-glucuronoside-octadec-(9Z)-enoate + H+ + UDP -> 12,13-hydroxyoctadec-9(z)-enoate + UDP-glucuronate in the cytosol. (reversible) (EC 2.4.1.17), encoded by UGT1A7.
- 12,13-hydroxyoctadec-9(z)-enoate + UDP-glucuronate -> 12-hydroxy-13-O-D-glucuronoside-octadec-(9Z)-enoate + H+ + UDP in the cytosol. MAR02467_EXP_18 (EC 2.4.1.17), encoded by UGT1A4.
- 12-hydroxy-13-O-D-glucuronoside-octadec-(9Z)-enoate + H+ + UDP -> 12,13-hydroxyoctadec-9(z)-enoate + UDP-glucuronate in the cytosol. (reversible) (EC 2.4.1.17), encoded by UGT1A4.
- 12,13-hydroxyoctadec-9(z)-enoate + UDP-glucuronate -> 12-hydroxy-13-O-D-glucuronoside-octadec-(9Z)-enoate + H+ + UDP in the cytosol. MAR02467_EXP_19 (EC 2.4.1.17), encoded by UGT1A3.
- 12-hydroxy-13-O-D-glucuronoside-octadec-(9Z)-enoate + H+ + UDP -> 12,13-hydroxyoctadec-9(z)-enoate + UDP-glucuronate in the cytosol. (reversible) (EC 2.4.1.17), encoded by UGT1A3.
- 12,13-hydroxyoctadec-9(z)-enoate + UDP-glucuronate -> 12-hydroxy-13-O-D-glucuronoside-octadec-(9Z)-enoate + H+ + UDP in the cytosol. MAR02467_EXP_2 (EC 2.4.1.17), encoded by UGT2A3.
- 12-hydroxy-13-O-D-glucuronoside-octadec-(9Z)-enoate + H+ + UDP -> 12,13-hydroxyoctadec-9(z)-enoate + UDP-glucuronate in the cytosol. (reversible) (EC 2.4.1.17), encoded by UGT2A3.
- 12,13-hydroxyoctadec-9(z)-enoate + UDP-glucuronate -> 12-hydroxy-13-O-D-glucuronoside-octadec-(9Z)-enoate + H+ + UDP in the cytosol. MAR02467_EXP_20 (EC 2.4.1.17), encoded by UGT1A5.
- 12-hydroxy-13-O-D-glucuronoside-octadec-(9Z)-enoate + H+ + UDP -> 12,13-hydroxyoctadec-9(z)-enoate + UDP-glucuronate in the cytosol. (reversible) (EC 2.4.1.17), encoded by UGT1A5.
- 12,13-hydroxyoctadec-9(z)-enoate + UDP-glucuronate -> 12-hydroxy-13-O-D-glucuronoside-octadec-(9Z)-enoate + H+ + UDP in the cytosol. MAR02467_EXP_3 (EC 2.4.1.17), encoded by UGT2B28.
- 12-hydroxy-13-O-D-glucuronoside-octadec-(9Z)-enoate + H+ + UDP -> 12,13-hydroxyoctadec-9(z)-enoate + UDP-glucuronate in the cytosol. (reversible) (EC 2.4.1.17), encoded by UGT2B28.
- 12,13-hydroxyoctadec-9(z)-enoate + UDP-glucuronate -> 12-hydroxy-13-O-D-glucuronoside-octadec-(9Z)-enoate + H+ + UDP in the cytosol. MAR02467_EXP_4 (EC 2.4.1.17), encoded by UGT3A1.
- 12-hydroxy-13-O-D-glucuronoside-octadec-(9Z)-enoate + H+ + UDP -> 12,13-hydroxyoctadec-9(z)-enoate + UDP-glucuronate in the cytosol. (reversible) (EC 2.4.1.17), encoded by UGT3A1.
- 12,13-hydroxyoctadec-9(z)-enoate + UDP-glucuronate -> 12-hydroxy-13-O-D-glucuronoside-octadec-(9Z)-enoate + H+ + UDP in the cytosol. MAR02467_EXP_5 (EC 2.4.1.17), encoded by UGT2B4.
- 12-hydroxy-13-O-D-glucuronoside-octadec-(9Z)-enoate + H+ + UDP -> 12,13-hydroxyoctadec-9(z)-enoate + UDP-glucuronate in the cytosol. (reversible) (EC 2.4.1.17), encoded by UGT2B4.
- 12,13-hydroxyoctadec-9(z)-enoate + UDP-glucuronate -> 12-hydroxy-13-O-D-glucuronoside-octadec-(9Z)-enoate + H+ + UDP in the cytosol. MAR02467_EXP_6 (EC 2.4.1.17), encoded by UGT1A6.
- 12-hydroxy-13-O-D-glucuronoside-octadec-(9Z)-enoate + H+ + UDP -> 12,13-hydroxyoctadec-9(z)-enoate + UDP-glucuronate in the cytosol. (reversible) (EC 2.4.1.17), encoded by UGT1A6.
- 12,13-hydroxyoctadec-9(z)-enoate + UDP-glucuronate -> 12-hydroxy-13-O-D-glucuronoside-octadec-(9Z)-enoate + H+ + UDP in the cytosol. MAR02467_EXP_7 (EC 2.4.1.17), encoded by UGT3A2.
- 12-hydroxy-13-O-D-glucuronoside-octadec-(9Z)-enoate + H+ + UDP -> 12,13-hydroxyoctadec-9(z)-enoate + UDP-glucuronate in the cytosol. (reversible) (EC 2.4.1.17), encoded by UGT3A2.
- 12,13-hydroxyoctadec-9(z)-enoate + UDP-glucuronate -> 12-hydroxy-13-O-D-glucuronoside-octadec-(9Z)-enoate + H+ + UDP in the cytosol. MAR02467_EXP_8 (EC 2.4.1.17), encoded by UGT2B7.
- 12-hydroxy-13-O-D-glucuronoside-octadec-(9Z)-enoate + H+ + UDP -> 12,13-hydroxyoctadec-9(z)-enoate + UDP-glucuronate in the cytosol. (reversible) (EC 2.4.1.17), encoded by UGT2B7.
- 12,13-hydroxyoctadec-9(z)-enoate + UDP-glucuronate -> 12-hydroxy-13-O-D-glucuronoside-octadec-(9Z)-enoate + H+ + UDP in the cytosol. MAR02467_EXP_9 (EC 2.4.1.17), encoded by UGT2A1.
- 12-hydroxy-13-O-D-glucuronoside-octadec-(9Z)-enoate + H+ + UDP -> 12,13-hydroxyoctadec-9(z)-enoate + UDP-glucuronate in the cytosol. (reversible) (EC 2.4.1.17), encoded by UGT2A1.
- 12,13-hydroxyoctadec-9(z)-enoate + UDP-glucuronate -> 12-O-D-glucuronoside-13-hydroxyoctadec-(9Z)-enoate + H+ + UDP in the cytosol. MAR02469_EXP_1 (EC 2.4.1.17), encoded by UGT2B10.
- 12-O-D-glucuronoside-13-hydroxyoctadec-(9Z)-enoate + H+ + UDP -> 12,13-hydroxyoctadec-9(z)-enoate + UDP-glucuronate in the cytosol. (reversible) (EC 2.4.1.17), encoded by UGT2B10.
- 12,13-hydroxyoctadec-9(z)-enoate + UDP-glucuronate -> 12-O-D-glucuronoside-13-hydroxyoctadec-(9Z)-enoate + H+ + UDP in the cytosol. MAR02469_EXP_10 (EC 2.4.1.17), encoded by UGT2B15.
- 12-O-D-glucuronoside-13-hydroxyoctadec-(9Z)-enoate + H+ + UDP -> 12,13-hydroxyoctadec-9(z)-enoate + UDP-glucuronate in the cytosol. (reversible) (EC 2.4.1.17), encoded by UGT2B15.
- 12,13-hydroxyoctadec-9(z)-enoate + UDP-glucuronate -> 12-O-D-glucuronoside-13-hydroxyoctadec-(9Z)-enoate + H+ + UDP in the cytosol. MAR02469_EXP_11 (EC 2.4.1.17), encoded by UGT2B17.
- 12-O-D-glucuronoside-13-hydroxyoctadec-(9Z)-enoate + H+ + UDP -> 12,13-hydroxyoctadec-9(z)-enoate + UDP-glucuronate in the cytosol. (reversible) (EC 2.4.1.17), encoded by UGT2B17.
- 12,13-hydroxyoctadec-9(z)-enoate + UDP-glucuronate -> 12-O-D-glucuronoside-13-hydroxyoctadec-(9Z)-enoate + H+ + UDP in the cytosol. MAR02469_EXP_12 (EC 2.4.1.17), encoded by UGT2B11.
- 12-O-D-glucuronoside-13-hydroxyoctadec-(9Z)-enoate + H+ + UDP -> 12,13-hydroxyoctadec-9(z)-enoate + UDP-glucuronate in the cytosol. (reversible) (EC 2.4.1.17), encoded by UGT2B11.
- 12,13-hydroxyoctadec-9(z)-enoate + UDP-glucuronate -> 12-O-D-glucuronoside-13-hydroxyoctadec-(9Z)-enoate + H+ + UDP in the cytosol. MAR02469_EXP_13 (EC 2.4.1.17), encoded by UGT1A9.
- 12-O-D-glucuronoside-13-hydroxyoctadec-(9Z)-enoate + H+ + UDP -> 12,13-hydroxyoctadec-9(z)-enoate + UDP-glucuronate in the cytosol. (reversible) (EC 2.4.1.17), encoded by UGT1A9.
- 12,13-hydroxyoctadec-9(z)-enoate + UDP-glucuronate -> 12-O-D-glucuronoside-13-hydroxyoctadec-(9Z)-enoate + H+ + UDP in the cytosol. MAR02469_EXP_14 (EC 2.4.1.17), encoded by UGT1A1.
- 12-O-D-glucuronoside-13-hydroxyoctadec-(9Z)-enoate + H+ + UDP -> 12,13-hydroxyoctadec-9(z)-enoate + UDP-glucuronate in the cytosol. (reversible) (EC 2.4.1.17), encoded by UGT1A1.
- 12,13-hydroxyoctadec-9(z)-enoate + UDP-glucuronate -> 12-O-D-glucuronoside-13-hydroxyoctadec-(9Z)-enoate + H+ + UDP in the cytosol. MAR02469_EXP_15 (EC 2.4.1.17), encoded by UGT1A8.
- 12-O-D-glucuronoside-13-hydroxyoctadec-(9Z)-enoate + H+ + UDP -> 12,13-hydroxyoctadec-9(z)-enoate + UDP-glucuronate in the cytosol. (reversible) (EC 2.4.1.17), encoded by UGT1A8.
- 12,13-hydroxyoctadec-9(z)-enoate + UDP-glucuronate -> 12-O-D-glucuronoside-13-hydroxyoctadec-(9Z)-enoate + H+ + UDP in the cytosol. MAR02469_EXP_16 (EC 2.4.1.17), encoded by UGT1A10.
- 12-O-D-glucuronoside-13-hydroxyoctadec-(9Z)-enoate + H+ + UDP -> 12,13-hydroxyoctadec-9(z)-enoate + UDP-glucuronate in the cytosol. (reversible) (EC 2.4.1.17), encoded by UGT1A10.
- 12,13-hydroxyoctadec-9(z)-enoate + UDP-glucuronate -> 12-O-D-glucuronoside-13-hydroxyoctadec-(9Z)-enoate + H+ + UDP in the cytosol. MAR02469_EXP_17 (EC 2.4.1.17), encoded by UGT1A7.
- 12-O-D-glucuronoside-13-hydroxyoctadec-(9Z)-enoate + H+ + UDP -> 12,13-hydroxyoctadec-9(z)-enoate + UDP-glucuronate in the cytosol. (reversible) (EC 2.4.1.17), encoded by UGT1A7.
- 12,13-hydroxyoctadec-9(z)-enoate + UDP-glucuronate -> 12-O-D-glucuronoside-13-hydroxyoctadec-(9Z)-enoate + H+ + UDP in the cytosol. MAR02469_EXP_18 (EC 2.4.1.17), encoded by UGT1A4.
- 12-O-D-glucuronoside-13-hydroxyoctadec-(9Z)-enoate + H+ + UDP -> 12,13-hydroxyoctadec-9(z)-enoate + UDP-glucuronate in the cytosol. (reversible) (EC 2.4.1.17), encoded by UGT1A4.
- 12,13-hydroxyoctadec-9(z)-enoate + UDP-glucuronate -> 12-O-D-glucuronoside-13-hydroxyoctadec-(9Z)-enoate + H+ + UDP in the cytosol. MAR02469_EXP_19 (EC 2.4.1.17), encoded by UGT1A3.
- 12-O-D-glucuronoside-13-hydroxyoctadec-(9Z)-enoate + H+ + UDP -> 12,13-hydroxyoctadec-9(z)-enoate + UDP-glucuronate in the cytosol. (reversible) (EC 2.4.1.17), encoded by UGT1A3.
- 12,13-hydroxyoctadec-9(z)-enoate + UDP-glucuronate -> 12-O-D-glucuronoside-13-hydroxyoctadec-(9Z)-enoate + H+ + UDP in the cytosol. MAR02469_EXP_2 (EC 2.4.1.17), encoded by UGT2A3.
- 12-O-D-glucuronoside-13-hydroxyoctadec-(9Z)-enoate + H+ + UDP -> 12,13-hydroxyoctadec-9(z)-enoate + UDP-glucuronate in the cytosol. (reversible) (EC 2.4.1.17), encoded by UGT2A3.
- 12,13-hydroxyoctadec-9(z)-enoate + UDP-glucuronate -> 12-O-D-glucuronoside-13-hydroxyoctadec-(9Z)-enoate + H+ + UDP in the cytosol. MAR02469_EXP_20 (EC 2.4.1.17), encoded by UGT1A5.
- 12-O-D-glucuronoside-13-hydroxyoctadec-(9Z)-enoate + H+ + UDP -> 12,13-hydroxyoctadec-9(z)-enoate + UDP-glucuronate in the cytosol. (reversible) (EC 2.4.1.17), encoded by UGT1A5.
- 12,13-hydroxyoctadec-9(z)-enoate + UDP-glucuronate -> 12-O-D-glucuronoside-13-hydroxyoctadec-(9Z)-enoate + H+ + UDP in the cytosol. MAR02469_EXP_3 (EC 2.4.1.17), encoded by UGT2B28.
- 12-O-D-glucuronoside-13-hydroxyoctadec-(9Z)-enoate + H+ + UDP -> 12,13-hydroxyoctadec-9(z)-enoate + UDP-glucuronate in the cytosol. (reversible) (EC 2.4.1.17), encoded by UGT2B28.
- 12,13-hydroxyoctadec-9(z)-enoate + UDP-glucuronate -> 12-O-D-glucuronoside-13-hydroxyoctadec-(9Z)-enoate + H+ + UDP in the cytosol. MAR02469_EXP_4 (EC 2.4.1.17), encoded by UGT3A1.
- 12-O-D-glucuronoside-13-hydroxyoctadec-(9Z)-enoate + H+ + UDP -> 12,13-hydroxyoctadec-9(z)-enoate + UDP-glucuronate in the cytosol. (reversible) (EC 2.4.1.17), encoded by UGT3A1.
- 12,13-hydroxyoctadec-9(z)-enoate + UDP-glucuronate -> 12-O-D-glucuronoside-13-hydroxyoctadec-(9Z)-enoate + H+ + UDP in the cytosol. MAR02469_EXP_5 (EC 2.4.1.17), encoded by UGT2B4.
- 12-O-D-glucuronoside-13-hydroxyoctadec-(9Z)-enoate + H+ + UDP -> 12,13-hydroxyoctadec-9(z)-enoate + UDP-glucuronate in the cytosol. (reversible) (EC 2.4.1.17), encoded by UGT2B4.
- 12,13-hydroxyoctadec-9(z)-enoate + UDP-glucuronate -> 12-O-D-glucuronoside-13-hydroxyoctadec-(9Z)-enoate + H+ + UDP in the cytosol. MAR02469_EXP_6 (EC 2.4.1.17), encoded by UGT1A6.
- 12-O-D-glucuronoside-13-hydroxyoctadec-(9Z)-enoate + H+ + UDP -> 12,13-hydroxyoctadec-9(z)-enoate + UDP-glucuronate in the cytosol. (reversible) (EC 2.4.1.17), encoded by UGT1A6.
- 12,13-hydroxyoctadec-9(z)-enoate + UDP-glucuronate -> 12-O-D-glucuronoside-13-hydroxyoctadec-(9Z)-enoate + H+ + UDP in the cytosol. MAR02469_EXP_7 (EC 2.4.1.17), encoded by UGT3A2.
- 12-O-D-glucuronoside-13-hydroxyoctadec-(9Z)-enoate + H+ + UDP -> 12,13-hydroxyoctadec-9(z)-enoate + UDP-glucuronate in the cytosol. (reversible) (EC 2.4.1.17), encoded by UGT3A2.
- 12,13-hydroxyoctadec-9(z)-enoate + UDP-glucuronate -> 12-O-D-glucuronoside-13-hydroxyoctadec-(9Z)-enoate + H+ + UDP in the cytosol. MAR02469_EXP_8 (EC 2.4.1.17), encoded by UGT2B7.
- 12-O-D-glucuronoside-13-hydroxyoctadec-(9Z)-enoate + H+ + UDP -> 12,13-hydroxyoctadec-9(z)-enoate + UDP-glucuronate in the cytosol. (reversible) (EC 2.4.1.17), encoded by UGT2B7.
- 12,13-hydroxyoctadec-9(z)-enoate + UDP-glucuronate -> 12-O-D-glucuronoside-13-hydroxyoctadec-(9Z)-enoate + H+ + UDP in the cytosol. MAR02469_EXP_9 (EC 2.4.1.17), encoded by UGT2A1.
- 12-O-D-glucuronoside-13-hydroxyoctadec-(9Z)-enoate + H+ + UDP -> 12,13-hydroxyoctadec-9(z)-enoate + UDP-glucuronate in the cytosol. (reversible) (EC 2.4.1.17), encoded by UGT2A1.